pan_model (felipeg210303/GEMcompare): Carbohydrate Metabolism (part 2 of 2)
Organism: an organism or community that the file does not name
232 reactions and 416 genes.

reaction | equation | compartment | EC | gene rule | PMID
ABUTD: Aminobutyraldehyde dehydrogenase | 4-Aminobutanal + H2O + Nicotinamide adenine dinucleotide => 4-Aminobutanoate + 2 H+ + Nicotinamide adenine dinucleotide - reduced | cytosol | 1.2.1.-, 1.2.1.19, 1.2.1.3 | (x (53) or x (694) or x (1360) or x (1664) or x (2654) or x (2990) or x (3067) or x (3655) or x (6009) or x (6387) or x (8210) or x (13063) or x (13065) or x (15083) or x (15087) or x (15094)) or (x (53) or x (694) or x (2654) or x (2990) or x (3615) or x (4012) or x (6387) or x (8178) or x (8210) or x (13065) or x (15083) or x (15087) or x (15094)) or (x (3031) or x (3655) or x (3936)) | -
ALDD20x_1: Aldehyde dehydrogenase  NAD | H2O + Imidazole 4 acetaldehyde + Nicotinamide adenine dinucleotide => 2 H+ + Imidazole 4 acetate + Nicotinamide adenine dinucleotide - reduced | cytosol | 1.2.1.3 | (x (53) or x (694) or x (1360) or x (1664) or x (2654) or x (2990) or x (3067) or x (3655) or x (6009) or x (6387) or x (8210) or x (13063) or x (13065) or x (15083) or x (15087) or x (15094)) or (x (3031) or x (3655) or x (3936)) or (x (53) or x (694) or x (2654) or x (2990) or x (3615) or x (4012) or x (6387) or x (8178) or x (8210) or x (13065) or x (15083) or x (15087) or x (15094)) | -
PGAMT: Phosphoglucosamine mutase | D-Glucosamine 1-phosphate <=> D-Glucosamine 6-phosphate | cytosol | 5.4.2.10 | x (469) | -
G6PDA: Glucosamine-6-phosphate deaminase | D-Glucosamine 6-phosphate + H2O => D-Fructose 6-phosphate + Ammonium | cytosol | 3.5.99.6 | (x (869) or x (3562) or x (4106)) or (x (869) or x (3562) or x (4106)) | -
R03191: UDP-N-acetylmuramate:NADP+oxidoreductase | H+ + Nicotinamide adenine dinucleotide - reduced + UDP-N-acetyl-3-O-(1-carboxyvinyl)-D-glucosamine => Nicotinamide adenine dinucleotide + UDP-N-acetylmuramate | cytosol | - | x (452) | -
FORAMD | Formamide + H2O => Formate + Ammonium | cytosol | 3.5.1.49 | x (426) | -
TAGURr: Tagaturonate reductase | D-Altronate + Nicotinamide adenine dinucleotide <=> H+ + Nicotinamide adenine dinucleotide - reduced + D-Tagaturonate | cytosol | 1.1.1.58 | x (378) | -
GUI2: Glucuronate isomerase (D-galacturonate) | D-Galacturonate <=> D-Tagaturonate | cytosol | 5.3.1.12 | x (2614) or x (8213) | -
GBEZY: 1 4 alpha glucan branching enzyme | 1 4 alpha D Glucosyl n C6H12O6 => Glycogen | cytosol | - | x (3770) or x (3822) | -
GLCP: Glycogen phosphorylase | Glycogen + Phosphate => D-Glucose 1-phosphate | cytosol | - | x (3744) or x (3863) | -
G1PCTYT: Glucose-1-phosphate cytidylyltransferase (EC 2.7.7.33) | CTP + D-Glucose 1-phosphate <=> CDP-glucose|CDP-D-Glucose + Diphosphate | cytosol | 2.7.7.33 | x (75) | -
CDPGLC46DH: Similar to CDP-glucose 4,6-dehydratase (EC 4.2.1.45) | CDP-glucose|CDP-D-Glucose => CDP-4-dehydro-6-deoxy-D-glucose + H2O | cytosol | 4.2.1.45 | x (76) | -
G1PPDM: Glucose 1 phosphate phosphodismutase | 2 D-Glucose 1-phosphate => D Glucose 1 6 bisphosphate + D-Glucose | cytosol | - | x (3236) | -
GLGC: Glucose-1-phosphate adenylyltransferase | ATP + D-Glucose 1-phosphate + H+ <=> ADPglucose + Diphosphate | cytosol | 2.7.7.27 | (x (255)) or (x (1676)) | -
GLCS1: Glycogen synthase (ADPGlc) | ADPglucose => ADP + Glycogen + H+ | cytosol | 2.4.1.21 | x (1161) | -
LAAF: Alpha N arabinofuranosidase | Alpha L Arabinan + 3 H2O => 3 L-Arabinose | extracellular space | - | (x (3650) or x (3958)) or (x (1999) or x (20034)) | -
FFSD: Beta-fructofuranosidase | H2O + Sucrose 6-phosphate => D-Fructose + D-Glucose 6-phosphate | cytosol | 3.2.1.26 | x (3583) or x (4068) or x (5869) | -
R05339: 6-phospho-3-hexuloisomerase | D-arabino-3-Hexulose 6-phosphate|D-arabino-6-Phospho-hex-3-ulose => D-Fructose 6-phosphate | cytosol | - | x (3532) or x (4161) | -
LACZ: B-galactosidase | H2O + Lactose => D-Galactose + D-Glucose | cytosol | 3.2.1.108, 3.2.1.23 | x (3489) or x (4289) | -
R01103: Alpha-galactosidase (EC 3.2.1.22) | H2O + Raffinose <=> D-Galactose + Sucrose | cytosol | - | x (2687) or x (8241) | -
GALKr: Galactokinase | ATP + D-Galactose => ADP + Alpha-D-Galactose 1-phosphate + H+ | cytosol | 2.7.1.6 | x (2583) or x (8744) | -
GALT: Galactose 1 phosphate uridylyltransferase | Alpha-D-Galactose 1-phosphate + H+ + UTP <=> Diphosphate + UDPgalactose | cytosol | 2.7.7.10, 2.7.7.64 | x (1294) | -
UDPG4E: UDPglucose 4-epimerase | UDPglucose <=> UDPgalactose | cytosol | 5.1.3.2 | x (1721) | -
ISOMS: Isomaltulose synthase | Sucrose <=> Palatinose | cytosol | 5.4.99.11 | GAP | -
SUCR: Sucrose hydrolyzing enzyme | H2O + Sucrose => D-Fructose + D-Glucose | cytosol | 2.4.1.10, 2.4.1.4, 2.4.1.9 | x (907) or x (3008) or x (3080) or x (3563) or x (4097) or x (5520) or x (6237) | -
PHYT3: 3 phytase | H2O + Myo Inositol hexakisphosphate => 1D myo inositol 1 3 4 5 6 pentakisphosphate + Phosphate | cytosol | - | x (3457) or x (4402) | -
R02630: PTS system, mannitol-specific IIA component (EC 2.7.1.69)|PTS system, mannitol-specific IIB component (EC 2.7.1.69)|PTS system, ... <Preview truncated at 128 characters> | D-Mannose + Protein N(pi)-phospho-L-histidine|Protein N-pros-phospho-L-histidine|Protein N-pros-phosphohistidine|Protein Npi-phospho-L-histi... <Preview truncated at 128 characters> => D-Mannose 6-phosphate + Protein histidine|Protein L-histidine|[Protein]-L-histidine | cytosol | - | x (3400) or x (4877) or x (6356) | -
PMANM: Phosphomannomutase | D-Mannose 1-phosphate <=> D-Mannose 6-phosphate | cytosol | 5.4.2.8 | x (2118) or x (9828) | -
SUCD5_BS: Succinate dehydrogenase | Flavin adenine dinucleotide reduced [cytosol] + 2 H+ [extracellular space] + Menaquinone 7 [cytosol] => Flavin adenine dinucleotide oxidized [cytosol] + 2 H+ [cytosol] + Menaquinol 7 [cytosol] | several | - | (x (3098) or x (5732)) and (x (3140) or x (5874) or x (10517)) and (x (3039) or x (6100)) | -
ALDD11: Aldehyde dehydrogenase  undecanal  NAD | H2O + Nicotinamide adenine dinucleotide + Undecanal => 2 H+ + Nicotinamide adenine dinucleotide - reduced + Undecanoate | cytosol | 1.2.1.19 | (x (3031) or x (3655) or x (3936)) or (x (53) or x (694) or x (2654) or x (2990) or x (3615) or x (4012) or x (6387) or x (8178) or x (8210) or x (13065) or x (15083) or x (15087) or x (15094)) or (x (53) or x (694) or x (1360) or x (1664) or x (2654) or x (2990) or x (3067) or x (3655) or x (6009) or x (6387) or x (8210) or x (13063) or x (13065) or x (15083) or x (15087) or x (15094)) | -
ALDD13: Aldehyde dehydrogenase  tridecanal  NAD | H2O + Nicotinamide adenine dinucleotide + Tridecanal => 2 H+ + Nicotinamide adenine dinucleotide - reduced + Tridecanoate | cytosol | - | (x (3031) or x (3655) or x (3936)) or (x (53) or x (694) or x (2654) or x (2990) or x (3615) or x (4012) or x (6387) or x (8178) or x (8210) or x (13065) or x (15083) or x (15087) or x (15094)) or (x (53) or x (694) or x (1360) or x (1664) or x (2654) or x (2990) or x (3067) or x (3655) or x (6009) or x (6387) or x (8210) or x (13063) or x (13065) or x (15083) or x (15087) or x (15094)) | -
ALDD14: Aldehyde dehydrogenase  tetradecanal  NAD | H2O + Nicotinamide adenine dinucleotide + Tetradecanal => 2 H+ + Nicotinamide adenine dinucleotide - reduced + Tetradecanoate (n-C14:0) | cytosol | - | (x (3031) or x (3655) or x (3936)) or (x (53) or x (694) or x (2654) or x (2990) or x (3615) or x (4012) or x (6387) or x (8178) or x (8210) or x (13065) or x (15083) or x (15087) or x (15094)) or (x (53) or x (694) or x (1360) or x (1664) or x (2654) or x (2990) or x (3067) or x (3655) or x (6009) or x (6387) or x (8210) or x (13063) or x (13065) or x (15083) or x (15087) or x (15094)) | -
ALDD15: Aldehyde dehydrogenase  pentadecanal  NAD | H2O + Nicotinamide adenine dinucleotide + Pentadecanal => 2 H+ + Nicotinamide adenine dinucleotide - reduced + Pentadecanoate C150 C15H29O2 | cytosol | - | (x (3031) or x (3655) or x (3936)) or (x (53) or x (694) or x (2654) or x (2990) or x (3615) or x (4012) or x (6387) or x (8178) or x (8210) or x (13065) or x (15083) or x (15087) or x (15094)) or (x (53) or x (694) or x (1360) or x (1664) or x (2654) or x (2990) or x (3067) or x (3655) or x (6009) or x (6387) or x (8210) or x (13063) or x (13065) or x (15083) or x (15087) or x (15094)) | -
ALDD16: Aldehyde dehydrogenase  hexadecanal  NAD | H2O + Hexadecanal + Nicotinamide adenine dinucleotide => 2 H+ + Hexadecanoate (n-C16:0) + Nicotinamide adenine dinucleotide - reduced | cytosol | 1.2.1.3, 1.2.1.48, 1.2.1.5 | (x (3031) or x (3655) or x (3936)) or (x (53) or x (694) or x (2654) or x (2990) or x (3615) or x (4012) or x (6387) or x (8178) or x (8210) or x (13065) or x (15083) or x (15087) or x (15094)) or (x (53) or x (694) or x (1360) or x (1664) or x (2654) or x (2990) or x (3067) or x (3655) or x (6009) or x (6387) or x (8210) or x (13063) or x (13065) or x (15083) or x (15087) or x (15094)) | -
ALDD17: Aldehyde dehydrogenase  heptadecanal  NAD | H2O + Heptadecanal + Nicotinamide adenine dinucleotide => 2 H+ + Heptadecanoate C170 + Nicotinamide adenine dinucleotide - reduced | cytosol | - | (x (3031) or x (3655) or x (3936)) or (x (53) or x (694) or x (2654) or x (2990) or x (3615) or x (4012) or x (6387) or x (8178) or x (8210) or x (13065) or x (15083) or x (15087) or x (15094)) or (x (53) or x (694) or x (1360) or x (1664) or x (2654) or x (2990) or x (3067) or x (3655) or x (6009) or x (6387) or x (8210) or x (13063) or x (13065) or x (15083) or x (15087) or x (15094)) | -
ALDD18: Aldehyde dehydrogenase  octadecanal  NAD | H2O + Nicotinamide adenine dinucleotide + Octadecanal => 2 H+ + Nicotinamide adenine dinucleotide - reduced + Octadecanoate (n-C18:0) | cytosol | - | (x (3031) or x (3655) or x (3936)) or (x (53) or x (694) or x (2654) or x (2990) or x (3615) or x (4012) or x (6387) or x (8178) or x (8210) or x (13065) or x (15083) or x (15087) or x (15094)) or (x (53) or x (694) or x (1360) or x (1664) or x (2654) or x (2990) or x (3067) or x (3655) or x (6009) or x (6387) or x (8210) or x (13063) or x (13065) or x (15083) or x (15087) or x (15094)) | -
ALDD3: Aldehyde dehydrogenase  propanal  NAD | H2O + Nicotinamide adenine dinucleotide + Propanal => 2 H+ + Nicotinamide adenine dinucleotide - reduced + Propionate (n-C3:0) | cytosol | - | (x (3031) or x (3655) or x (3936)) or (x (53) or x (694) or x (2654) or x (2990) or x (3615) or x (4012) or x (6387) or x (8178) or x (8210) or x (13065) or x (15083) or x (15087) or x (15094)) or (x (53) or x (694) or x (1360) or x (1664) or x (2654) or x (2990) or x (3067) or x (3655) or x (6009) or x (6387) or x (8210) or x (13063) or x (13065) or x (15083) or x (15087) or x (15094)) | -
R01354: ATP:propanoateadenylyltransferase | ATP + Propionate (n-C3:0) => Propionyladenylate + Diphosphate | cytosol | - | (x (237)) or (x (2270) or x (10470)) | -
ALDD4: Aldehyde dehydrogenase (butanal, NAD) | Butanal + H2O + Nicotinamide adenine dinucleotide => Butyrate (n-C4:0) + 2 H+ + Nicotinamide adenine dinucleotide - reduced | cytosol | - | (x (3031) or x (3655) or x (3936)) or (x (53) or x (694) or x (2654) or x (2990) or x (3615) or x (4012) or x (6387) or x (8178) or x (8210) or x (13065) or x (15083) or x (15087) or x (15094)) or (x (53) or x (694) or x (1360) or x (1664) or x (2654) or x (2990) or x (3067) or x (3655) or x (6009) or x (6387) or x (8210) or x (13063) or x (13065) or x (15083) or x (15087) or x (15094)) | -
BUTKr: Butyrate kinase | ATP + Butyrate (n-C4:0) <=> ADP + Butanoyl phosphate | cytosol | 2.7.2.7 | x (2197) or x (12143) | -
PBUTT: Phosphate butyryltransferase | Butanoyl-CoA + Phosphate <=> Butanoyl phosphate + Coenzyme A | cytosol | 2.3.1.19 | (x (193)) or (x (560)) | -
ALDD4x: Aldehyde dehydrogenase  methylmalonate semialdehyde  NAD | H2O + S Methylmalonate semialdehyde + Nicotinamide adenine dinucleotide => 2 H+ + Methylmalonate + Nicotinamide adenine dinucleotide - reduced | cytosol | - | (x (3031) or x (3655) or x (3936)) or (x (53) or x (694) or x (2654) or x (2990) or x (3615) or x (4012) or x (6387) or x (8178) or x (8210) or x (13065) or x (15083) or x (15087) or x (15094)) or (x (53) or x (694) or x (1360) or x (1664) or x (2654) or x (2990) or x (3067) or x (3655) or x (6009) or x (6387) or x (8210) or x (13063) or x (13065) or x (15083) or x (15087) or x (15094)) | -
ALDD5: Aldehyde dehydrogenase  pentanal  NAD | H2O + Nicotinamide adenine dinucleotide + Pentanal => 2 H+ + Nicotinamide adenine dinucleotide - reduced + Pentanoate | cytosol | 1.2.1.19, 1.2.1.24, 1.2.1.3 | (x (3031) or x (3655) or x (3936)) or (x (53) or x (694) or x (2654) or x (2990) or x (3615) or x (4012) or x (6387) or x (8178) or x (8210) or x (13065) or x (15083) or x (15087) or x (15094)) or (x (53) or x (694) or x (1360) or x (1664) or x (2654) or x (2990) or x (3067) or x (3655) or x (6009) or x (6387) or x (8210) or x (13063) or x (13065) or x (15083) or x (15087) or x (15094)) | -
ALDD6: Aldehyde dehydrogenase  hexanal  NAD | H2O + Hexanal + Nicotinamide adenine dinucleotide => 2 H+ + Hexanoate (n-C6:0) + Nicotinamide adenine dinucleotide - reduced | cytosol | 1.2.1.3, 1.2.1.36, 1.2.1.48 | (x (3031) or x (3655) or x (3936)) or (x (53) or x (694) or x (2654) or x (2990) or x (3615) or x (4012) or x (6387) or x (8178) or x (8210) or x (13065) or x (15083) or x (15087) or x (15094)) or (x (53) or x (694) or x (1360) or x (1664) or x (2654) or x (2990) or x (3067) or x (3655) or x (6009) or x (6387) or x (8210) or x (13063) or x (13065) or x (15083) or x (15087) or x (15094)) | -
ALDD7: Aldehyde dehydrogenase  heptanal  NAD | H2O + Heptanal + Nicotinamide adenine dinucleotide => 2 H+ + Heptanoate + Nicotinamide adenine dinucleotide - reduced | cytosol | - | (x (3031) or x (3655) or x (3936)) or (x (53) or x (694) or x (2654) or x (2990) or x (3615) or x (4012) or x (6387) or x (8178) or x (8210) or x (13065) or x (15083) or x (15087) or x (15094)) or (x (53) or x (694) or x (1360) or x (1664) or x (2654) or x (2990) or x (3067) or x (3655) or x (6009) or x (6387) or x (8210) or x (13063) or x (13065) or x (15083) or x (15087) or x (15094)) | -
ALDD9: Aldehyde dehydrogenase  nonanal  NAD | H2O + Nicotinamide adenine dinucleotide + Nonanal => 2 H+ + Nicotinamide adenine dinucleotide - reduced + Nonanoate | cytosol | - | (x (3031) or x (3655) or x (3936)) or (x (53) or x (694) or x (2654) or x (2990) or x (3615) or x (4012) or x (6387) or x (8178) or x (8210) or x (13065) or x (15083) or x (15087) or x (15094)) or (x (53) or x (694) or x (1360) or x (1664) or x (2654) or x (2990) or x (3067) or x (3655) or x (6009) or x (6387) or x (8210) or x (13063) or x (13065) or x (15083) or x (15087) or x (15094)) | -
ALDD10: Aldehyde dehydrogenase  decanal  NAD | Decanal + H2O + Nicotinamide adenine dinucleotide => Decanoate (n-C10:0) + 2 H+ + Nicotinamide adenine dinucleotide - reduced | cytosol | - | (x (3031) or x (3655) or x (3936)) or (x (53) or x (694) or x (1360) or x (1664) or x (2654) or x (2990) or x (3067) or x (3655) or x (6009) or x (6387) or x (8210) or x (13063) or x (13065) or x (15083) or x (15087) or x (15094)) or (x (53) or x (694) or x (2654) or x (2990) or x (3615) or x (4012) or x (6387) or x (8178) or x (8210) or x (13065) or x (15083) or x (15087) or x (15094)) | -
ALDD12: Aldehyde dehydrogenase  dodecanal  NAD | Dodecanal + H2O + Nicotinamide adenine dinucleotide => Dodecanoate (n-C12:0) + 2 H+ + Nicotinamide adenine dinucleotide - reduced | cytosol | - | (x (3031) or x (3655) or x (3936)) or (x (53) or x (694) or x (1360) or x (1664) or x (2654) or x (2990) or x (3067) or x (3655) or x (6009) or x (6387) or x (8210) or x (13063) or x (13065) or x (15083) or x (15087) or x (15094)) or (x (53) or x (694) or x (2654) or x (2990) or x (3615) or x (4012) or x (6387) or x (8178) or x (8210) or x (13065) or x (15083) or x (15087) or x (15094)) | -
ALDD32: Aldehyde dehydrogenase  D Glucuronolactone  NADH | D Glucurone + 2 H2O + Nicotinamide adenine dinucleotide => D-Glucarate + 3 H+ + Nicotinamide adenine dinucleotide - reduced | cytosol | 1.2.1.3 | (x (3031) or x (3655) or x (3936)) or (x (53) or x (694) or x (1360) or x (1664) or x (2654) or x (2990) or x (3067) or x (3655) or x (6009) or x (6387) or x (8210) or x (13063) or x (13065) or x (15083) or x (15087) or x (15094)) or (x (53) or x (694) or x (2654) or x (2990) or x (3615) or x (4012) or x (6387) or x (8178) or x (8210) or x (13065) or x (15083) or x (15087) or x (15094)) | -
GLCRD_1: Glucarate dehydratase | D-Glucarate => 5 Dehydro 4 deoxy D glucarate + H2O | cytosol | 4.2.1.40 | x (1110) or x (19654) | -
GLCRAL_1: 5 dehydro 4 deoxyglucarate aldolase | 5 Dehydro 4 deoxy D glucarate => 2 Hydroxy 3 oxopropanoate + Pyruvate | cytosol | 4.1.2.20 | GAP | -
D4DGCD: 5 dehydro 4 deoxyglucarate dehydratase | 5 Dehydro 4 deoxy D glucarate + H+ => 2 5 Dioxopentanoate + CO2 + H2O | cytosol | - | x (1917) or x (13969) | -
R08056: Glucarate dehydratase (EC 4.2.1.40) | D-Glucarate => 2-Dehydro-3-deoxy-D-glucarate + H2O | cytosol | - | x (1110) or x (19654) | -
ALDD8: Aldehyde dehydrogenase  octanal  NAD | H2O + Nicotinamide adenine dinucleotide + Octanal => 2 H+ + Nicotinamide adenine dinucleotide - reduced + Octanoate (n-C8:0) | cytosol | 1.2.1.3 | (x (3031) or x (3655) or x (3936)) or (x (53) or x (694) or x (1360) or x (1664) or x (2654) or x (2990) or x (3067) or x (3655) or x (6009) or x (6387) or x (8210) or x (13063) or x (13065) or x (15083) or x (15087) or x (15094)) or (x (53) or x (694) or x (2654) or x (2990) or x (3615) or x (4012) or x (6387) or x (8178) or x (8210) or x (13065) or x (15083) or x (15087) or x (15094)) | -
ACLDC: Acetolactate decarboxylase | (S)-2-Acetolactate + H+ => R Acetoin + CO2 | cytosol | 4.1.1.5 | x (293) | -
ACTD2: Acetoin dehydrogenase | R Acetoin + Coenzyme A + Nicotinamide adenine dinucleotide => Acetaldehyde + Acetyl-CoA + H+ + Nicotinamide adenine dinucleotide - reduced | cytosol | - | ((x (240)) and (x (241)) and (x (2537) or x (9004))) or ((x (1577) or x (2832) or x (7390)) and (x (192) or x (559) or x (1483)) and (x (1308) or x (1723) or x (2887) or x (7091)) and (x (529) or x (2256) or x (3620) or x (4310) or x (4988) or x (11092) or x (14446))) | -
MNNH: D-mannonate hydrolyase | D-Mannonate => 2-Dehydro-3-deoxy-D-gluconate + H2O | cytosol | 4.2.1.8 | x (2817) or x (6737) | -
DDGLK: 2-dehydro-3-deoxygluconokinase | 2-Dehydro-3-deoxy-D-gluconate + ATP => 2-Dehydro-3-deoxy-D-gluconate 6-phosphate + ADP + H+ | cytosol | 2.7.1.178, 2.7.1.45 | x (2578) or x (6298) or x (8734) | -
EDA: 2-dehydro-3-deoxy-phosphogluconate aldolase | 2-Dehydro-3-deoxy-D-gluconate 6-phosphate => Glyceraldehyde 3-phosphate + Pyruvate | cytosol | 4.1.2.14, 4.1.2.55 | x (2452) or x (8935) | -
AAMYL_1: Alpha amylase | Starch => Dextrin | extracellular space | 3.2.1.1 | x (2814) or x (5298) or x (7449) or x (9794) or x (9795) or x (18894) or x (18895) or x (18896) | -
RMI: L-rhamnose isomerase | L-Rhamnose <=> L-Rhamnulose | cytosol | 5.3.1.14 | x (2797) or x (7348) | -
RMK: Rhamnulokinase | ATP + L-Rhamnulose => ADP + H+ + L-Rhamnulose 1-phosphate | cytosol | 2.7.1.5 | x (2380) or x (9802) | -
GALS1: A galactosidase  galactomannan | Galactomannan + H2O => D-Galactose | cytosol | 3.2.1.22 | x (2687) or x (8241) | -
GALS2: A galactosidase  galactose oligosaccharides | Galactose oligosaccharide + H2O => D-Galactose | cytosol | 3.2.1.22 | x (2687) or x (8241) | -
GALS4: A galactosidase  stachyose | H2O + Stachyose => D-Galactose + Raffinose | cytosol | 3.2.1.22, 3.2.1.26 | x (2687) or x (8241) | -
RAFH: Raffinose hydrolyzing enzyme | H2O + Raffinose => D-Fructose + Melibiose | cytosol | 3.2.1.26 | x (3583) or x (4068) or x (5869) | -
GALS3: A-galactosidase (melibiose) | H2O + Melibiose => D-Galactose + D-Glucose | cytosol | 3.2.1.22 | x (2687) or x (8241) | -
TARTDC: Tartrate decarboxylase | H+ + L-tartrate => CO2 + (R)-Glycerate | cytosol | 4.1.1.73 | x (2279) or x (2945) or x (6525) or x (9984) or x (10492) or x (20032) | -
TARTRDH: Tartrate dehydrogenase | Nicotinamide adenine dinucleotide + L-tartrate <=> H+ + Nicotinamide adenine dinucleotide - reduced + Oxaloglycolate | cytosol | 1.1.1.93 | x (2279) or x (2945) or x (6525) or x (9984) or x (10492) or x (20032) | -
TARTRDH2: Tartrate dehydrogenase | Nicotinamide adenine dinucleotide + Meso Tartaric acid <=> H+ + Nicotinamide adenine dinucleotide - reduced + Oxaloglycolate | cytosol | 1.1.1.93 | x (2279) or x (2945) or x (6525) or x (9984) or x (10492) or x (20032) | -
Q23DO: Quercetin 2 3 dioxygenase | O2 + Quercetin => 2 Protocatechoylphloroglucinolcarboxylate + Carbon monoxide | cytosol | 1.13.11.24 | x (2220) | -
XYL14BASE: Xylan 1 4 beta xylosidase | 1 4 beta D Xylan + H2O => D-Xylose | cytosol | - | x (1999) or x (20034) | -
XYLI1: Xylose isomerase | D-Xylose <=> D-Xylulose | cytosol | 5.3.1.5 | x (2831) or x (8459) | -
XYLK: Xylulokinase | ATP + D-Xylulose => ADP + H+ + D-Xylulose 5-phosphate | cytosol | 2.7.1.17 | x (2529) | -
R02279: 5-dehydro-4-deoxyglucarate dehydratase (EC 4.2.1.41) | 5-Dehydro-4-deoxy-D-glucarate + H+ => 2 5 Dioxopentanoate + CO2 + H2O | cytosol | - | x (1917) | -
BG_CELLB: Beta glucosidase  cellobiose | Cellobiose + H2O => 2 D-Glucose | extracellular space | 3.2.1.21, 3.2.1.74 | x (1885) or x (3412) or x (3789) or x (3951) or x (3967) or x (3970) or x (4489) or x (4887) or x (5976) or x (6107) or x (6565) or x (8674) or x (13922) or x (19077) or x (19078) or x (19474) | -
BG_MADG: Beta glucosidase  methyl alpha D glucoside | H2O + Alpha Methyl D glucoside => D-Glucose + Methanol | extracellular space | 3.2.1.21 | x (1885) or x (3412) or x (3789) or x (3951) or x (3967) or x (3970) or x (4489) or x (4887) or x (5976) or x (6107) or x (6565) or x (8674) or x (13922) or x (19077) or x (19078) or x (19474) | -
BG_MBDG: Beta glucosidase | H2O + Beta Methylglucoside => D-Glucose + Methanol | extracellular space | 3.2.1.21 | x (1885) or x (3412) or x (3789) or x (3951) or x (3967) or x (3970) or x (4489) or x (4887) or x (5976) or x (6107) or x (6565) or x (8674) or x (13922) or x (19077) or x (19078) or x (19474) | -
GALCTD_1: Galactarate dehydratase | D Galactarate => 5 Dehydro 4 deoxy D glucarate + H2O | cytosol | 4.2.1.42 | x (1855) or x (2996) or x (5715) or x (13857) or x (13913) | -
ALTRH: Altronate hydrolase | D-Altronate => 2-Dehydro-3-deoxy-D-gluconate + H2O | cytosol | 4.2.1.7 | x (1855) or x (2996) or x (13857) or x (19208) | -
AB6PGH: Arbutin 6-phosphate glucohydrolase | Arbutin 6-phosphate + H2O => D-Glucose 6-phosphate + Hydroquinone | cytosol | 3.2.1.86 | (x (1781) or x (3245) or x (5156)) or (x (1885) or x (3412) or x (3789) or x (3951) or x (3967) or x (3970) or x (4489) or x (4887) or x (5976) or x (6107) or x (6565) or x (8674) or x (13922) or x (19077) or x (19078) or x (19474)) | -
BGLA1: 6-phospho-beta-glucosidase | 6-Phospho-beta-D-glucosyl-(1,4)-D-glucose + H2O => D-Glucose 6-phosphate + D-Glucose | cytosol | - | (x (1781) or x (3245) or x (5156)) or (x (1885) or x (3412) or x (3789) or x (3951) or x (3967) or x (3970) or x (4489) or x (4887) or x (5976) or x (6107) or x (6565) or x (8674) or x (13922) or x (19077) or x (19078) or x (19474)) | -
S6PG: Salicin 6 phosphate glucohydrolase | H2O + Salicin 6-phosphate => 2 Hydroxymethyl phenol + D-Glucose 6-phosphate | cytosol | 3.2.1.86 | (x (1781) or x (3245) or x (5156)) or (x (1885) or x (3412) or x (3789) or x (3951) or x (3967) or x (3970) or x (4489) or x (4887) or x (5976) or x (6107) or x (6565) or x (8674) or x (13922) or x (19077) or x (19078) or x (19474)) | -
MAL6PG: Maltose 6  phosphate glucosidase | H2O + Maltose 6-phosphate => D-Glucose 6-phosphate + D-Glucose | cytosol | 3.2.1.122 | x (1781) or x (3245) or x (5156) | -
CDPMEK: 4-(cytidine 5-diphospho)-2-C-methyl-D-erythritol kinase | 4-(cytidine 5-diphospho)-2-C-methyl-D-erythritol + ATP => 2-phospho-4-(cytidine 5-diphospho)-2-C-methyl-D-erythritol + ADP + H+ | cytosol | 2.7.1.148 | (x (1727)) or strain_GAP (189) | -
DKI: 5 Dehydro 4 deoxy D glucuronate ketol isomerase | 5 Dehydro 4 deoxy D glucuronate <=> 4S 4 6 Dihydroxy 2 5 dioxohexanoate | cytosol | - | x (172) | -
DKII: 2 dehydro 3 deoxy D gluconate 5 dehydrogenase | 4S 4 6 Dihydroxy 2 5 dioxohexanoate + H+ + Nicotinamide adenine dinucleotide - reduced => 2-Dehydro-3-deoxy-D-gluconate + Nicotinamide adenine dinucleotide | cytosol | - | x (148) or x (968) or x (2911) or x (3043) or x (3385) or x (3465) or x (4305) or x (4452) or x (4454) or x (6073) or x (6823) or x (7496) or x (12012) or x (16237) | -
PPCOAC: Propionyl-CoA carboxylase | ATP + Bicarbonate + Propanoyl-CoA => ADP + H+ + (S)-Methylmalonyl-CoA + Phosphate | cytosol | 6.4.1.3 | (x (1705) or x (2703) or x (6104) or x (6508) or x (7977) or x (18973)) or (x (1705) or x (2703) or x (6104) or x (7977)) | -
GLTPD: Galactitol-1-phosphate dehydrogenase | Galactitol 1-phosphate + Nicotinamide adenine dinucleotide <=> H+ + Nicotinamide adenine dinucleotide - reduced + D-Tagatose 6-phosphate | cytosol | 1.1.1.251, 1.1.1. | x (158) or x (893) | -
PFK_2: Phosphofructokinase | ATP + D-Tagatose 6-phosphate => ADP + H+ + D-Tagatose 1,6-biphosphate | cytosol | 2.7.1.11, 2.7.1.144, 2.7.1.56 | x (496) | -
MI1PP: Myo-inositol 1-phosphatase | H2O + 1D-myo-Inositol 1-phosphate => Myo-Inositol + Phosphate | cytosol | 3.1.3.25 | x (1524) | -
INS2D: Inositol 2-dehydrogenase | Myo-Inositol + Nicotinamide adenine dinucleotide => 2-Inosose + H+ + Nicotinamide adenine dinucleotide - reduced | cytosol | 1.1.1.18 | x (689) | -
INSCR: Inositol catabolic reactions  lumped | 2-Inosose + ATP => ADP + Dihydroxyacetone phosphate + 2 H+ + Malonate semialdehyde | cytosol | - | (x (398) or x (1421)) and (x (1283)) and (x (1422)) and (x (3019) or x (6174)) and (x (1663)) | -
R02782: Inosose dehydratase (EC 4.2.1.44) | 2-Inosose => 3,5/4-Trihydroxycyclohexa-1,2-dione|D-2,3-Diketo 4-deoxy-epi-inositol|DKDI|D-2,3-diketo-4-deoxy-epi-inositol|3D-(3,5/4)-Trihydro... <Preview truncated at 128 characters> + H2O | cytosol | - | x (1663) | -
MI4PP: Myo-inositol-1(or 4)-monophosphatase (EC 3.1.3.25) | H2O + myo-Inositol 4-phosphate|D-myo-Inositol 4-phosphate|1D-myo-Inositol 4-phosphate|1D-myo-Inositol 4-monophosphate|Inositol 4-phosp... <Preview truncated at 128 characters> => H+ + Myo-Inositol + Phosphate | cytosol | 3.1.3.25 | x (1524) | -
MI3PP: Myo-inositol-1(or 4)-monophosphatase (EC 3.1.3.25) | 1D-myo-Inositol 3-phosphate|D-myo-Inositol 3-phosphate|myo-Inositol 3-phosphate|Inositol 3-phosphate|1D-myo-Inositol 3-monophosp... <Preview truncated at 128 characters> + H2O => H+ + Myo-Inositol + Phosphate | cytosol | 3.1.3.25 | x (1524) | -
UAG2E: UDP-N-acetylglucosamine 2-epimerase | UDP-N-acetyl-D-glucosamine <=> UDP-N-acetyl-D-mannosamine | cytosol | 5.1.3.14 | x (1410) | -
ADPRDP: ADPribose diphosphatase | ADPribose + H2O => AMP + 2 H+ + Alpha-D-Ribose 5-phosphate | cytosol | 3.6.1.13 | x (1374) | -
rxn08100: L-alanine-DL-glutamate epimerase | L-alanine-D-glutamate <=> L-alanine-L-glutamate | cytosol | 5.1.1.-, 5.1.1.20 | x (1331) | -
DRBK: Deoxyribokinase | ATP + Deoxyribose <=> 2-Deoxy-D-ribose 5-phosphate + ADP + H+ | cytosol | 2.7.1.15 | x (1277) | -
RBK2: Ribokinase reversible | ATP + D-Ribose => ADP + Alpha-D-Ribose 5-phosphate | cytosol | - | x (1277) | -
AGDC: N-acetylglucosamine-6-phosphate deacetylase | N-Acetyl-D-glucosamine 6-phosphate + H2O => Acetate + D-Glucosamine 6-phosphate | cytosol | 3.5.1.25 | x (1274) | -
FRUK: Fructose-1-phosphate kinase | ATP + D-Fructose 1-phosphate => ADP + D-Fructose 1,6-bisphosphate + H+ | cytosol | 2.7.1.56 | x (126) | -
CO23OC: Catechol oxygen 2 3-oxidoreductasedecyclizing | Catechol + O2 => 2-Hydroxymuconate semialdehyde + H+ | cytosol | - | x (1206) | -